EMBL GEMs Corynebacterium pseudodiphtheriticum DSM 44287: Oxidative Phosphorylation
Organism: Corynebacterium pseudodiphtheriticum DSM 44287
7 reactions and 12 genes.
The model file names no subsystems; reactions are grouped by the subsystem or pathway that their identifiers have in BiGG, VMH, KEGG or MetaCyc, so a group may be only a fragment of its pathway.

1. NADPH Quinone Reductase (Ubiquinone-8)
   H+ + NADPH + Ubiquinone-8 → NADP+ + Ubiquinol-8  (cytosol)
   Genes: WP_027017944.1

2. Nitrate reductase (Ubiquinol-8)
   2 H+ [cytosol] + Nitrate [cytosol] + Ubiquinol-8 [cytosol] → H2O [cytosol] + Nitrite [cytosol] + Ubiquinone-8 [cytosol] + 2 H+ [extracellular space]

3. Pyruvate oxidase
   H2O + Pyruvate + Ubiquinone-8 → Acetate + CO2 + Ubiquinol-8  (cytosol)
   Genes: WP_027018020.1

4. QRr
   H+ + NADPH + Ubiquinone → NADP+ + Ubiquinol  (cytosol)
   Genes: WP_027018333.1

5. Thioredoxin reductase (NADPH), EC 1.8.1.9
   H+ + NADPH + Oxidized thioredoxin → NADP+ + Reduced thioredoxin  (cytosol)
   Genes: trxB or trxA

6. CYO1a
   2 H+ [cytosol] + 2 Ferricytochrome c [cytosol] + Ubiquinol [cytosol] → 2 H+ [extracellular space] + 2 Ferrocytochrome c C42H53FeN8O6S2 [cytosol] + Ubiquinone [cytosol]
   Genes: qcrC and WP_027018321.1 and qcrA

7. CYO1b
   0.5 O2 + 2 Ferrocytochrome c C42H53FeN8O6S2 → H2O + 2 Ferricytochrome c  (cytosol)
   Genes: ctaC and WP_027017943.1 and WP_027018046.1 and WP_027018323.1

Genes: qcrC, WP_027018321.1, qcrA, ctaC, WP_027017943.1, WP_027018046.1, WP_027018323.1, WP_027017944.1, WP_027018020.1, WP_027018333.1, trxB, trxA